Cardiolipin Biosynthesis CL(i-12:0/i-17:0/a-25:0/a-17:0) (SMP0052771, PW053679)

Organism: Homo sapiens
Category: Disease

Steps:
1. NADH + Dihydroxyacetone phosphate + Hydrogen Ion => NAD + Glycerol 3-phosphate; catalyst: Glycerol-3-phosphate dehydrogenase [NAD(+)], cytoplasmic (GPD1)
2. Isododecanoyl-CoA + Glycerol 3-phosphate => Coenzyme A + LPA(i-12:0/0:0); catalyst: Glycerol-3-phosphate acyltransferase 1, mitochondrial (GPAM)
3. LPA(i-12:0/0:0) + Isoheptadecanoyl-CoA => Coenzyme A + PA(i-12:0/i-17:0); catalyst: 1-acyl-sn-glycerol-3-phosphate acyltransferase epsilon (AGPAT5)
4. Cytidine triphosphate + PA(i-12:0/i-17:0) => CDP-DG(i-12:0/i-17:0) + Pyrophosphate; catalyst: Phosphatidate cytidylyltransferase 2 (CDS2); EC 2.7.7.41
5. CDP-DG(i-12:0/i-17:0) + Glycerol 3-phosphate => Cytidine monophosphate + PGP(i-12:0/i-17:0); catalyst: CDP-diacylglycerol--glycerol-3-phosphate 3-phosphatidyltransferase, mitochondrial (PGS1); EC 2.7.8.5
6. PGP(i-12:0/i-17:0) + Water => PG(i-12:0/i-17:0) + Phosphate; catalyst: Phosphatidylglycerophosphatase and protein-tyrosine phosphatase 1 (PTPMT1)
7. PG(i-12:0/i-17:0) + CDP-DG(a-25:0/a-17:0) => Cytidine monophosphate + CL(i-12:0/i-17:0/a-25:0/a-17:0); catalyst: Cardiolipin synthase (CRLS1)

Linked pathways:
Glycolysis via Dihydroxyacetone phosphate

Proteins:
Phosphatidate cytidylyltransferase 2 (CDS2, O95674); Cardiolipin synthase (CRLS1, Q9UJA2); CDP-diacylglycerol--glycerol-3-phosphate 3-phosphatidyltransferase, mitochondrial (PGS1, Q32NB8); Glycerol-3-phosphate acyltransferase 1, mitochondrial (GPAM, Q9HCL2); Glycerol-3-phosphate dehydrogenase [NAD(+)], cytoplasmic (GPD1, P21695); Phosphatidylglycerophosphatase and protein-tyrosine phosphatase 1 (PTPMT1, Q8WUK0); 1-acyl-sn-glycerol-3-phosphate acyltransferase epsilon (AGPAT5, Q9NUQ2)

Metabolites:
CDP-DG(a-25:0/a-17:0); CDP-DG(i-12:0/i-17:0); CL(i-12:0/i-17:0/a-25:0/a-17:0); Coenzyme A; Cytidine monophosphate; Cytidine triphosphate; Dihydroxyacetone phosphate; Glycerol 3-phosphate; Hydrogen Ion; Isododecanoyl-CoA; Isoheptadecanoyl-CoA; LPA(i-12:0/0:0); NAD; NADH; PA(i-12:0/i-17:0); PG(i-12:0/i-17:0); PGP(i-12:0/i-17:0); Phosphate; Pyrophosphate; Water

Summary:
Cardiolipin (CL) is an important component of the inner mitochondrial membrane where it constitutes about 20% of the total lipid composition. It is essential for the optimal function of numerous enzymes that are involved in mitochondrial energy metabolism. (Wikipedia) Cardiolipin biosynthesis occurs mainly in the mitochondria, but there also exists an alternative synthesis route for CDP-diacylglycerol that takes place in the endoplasmic reticulum. This second route may supplement this pathway. All membrane-localized enzymes are coloured dark green in the image. First, dihydroxyacetone phosphate (or glycerone phosphate) from glycolysis is used by the cytosolic enzyme glycerol-3-phosphate dehydrogenase [NAD(+)] to synthesize sn-glycerol 3-phosphate. Second, the mitochondrial outer membrane enzyme glycerol-3-phosphate acyltransferase esterifies an acyl-group to the sn-1 position of sn-glycerol 3-phosphate to form 1-acyl-sn-glycerol 3-phosphate (lysophosphatidic acid or LPA). Third, the enzyme 1-acyl-sn-glycerol-3-phosphate acyltransferase converts LPA into phosphatidic acid (PA or 1,2-diacyl-sn-glycerol 3-phosphate) by esterifying an acyl-group to the sn-2 position of the glycerol backbone. PA is then transferred to the inner mitochondrial membrane to continue cardiolipin synthesis. Fourth, magnesium-dependent phosphatidate cytidylyltransferase catalyzes the conversion of PA into CDP-diacylglycerol. Fifth, CDP-diacylglycerol--glycerol-3-phosphate 3-phosphatidyltransferase synthesizes phosphatidylglycerophosphate (PGP). Sixth, phosphatidylglycerophosphatase and protein-tyrosine phosphatase dephosphorylates PGP to form phosphatidylglycerol (PG). Last, cardiolipin synthase catalyzes the synthesis of cardiolipin by transferring a phosphatidyl group from a second CDP-diacylglycerol to PG. It requires a divalent metal cation cofactor. Newly synthesized cardiolipins undergo remodeling, a process carried out by the enzyme tafazzin. A mutated tafazzin gene disrupts this post-synthetic remodeling and causes Barth syndrome (BTHS), an X-linked human disease (PMID: 16973164). BTHS patients seem to lack acyl specificity and consequently, many potential cardiolipin species can exist (PMID: 16226238).

References:
PMID 16678169, PMID 21173190, PMID 22409430, PMID 18238778, PMID 16460752, PMID 24549054, PMID 7772607, PMID 14702039, PMID 17974005